A KEGG organism pathway
Organism: Haemophilus influenzae 723 (Prokaryotes > Bacteria > other Gammaproteobacteria > Haemophilus)
Derived from the reference map by orthology, which does not show that the pathway is active here.

Reactions:
5-Oxoproline => L-Glutamate. ATP + 5-Oxoproline + 2 H2O <=> ADP + Orthophosphate + L-Glutamate (R00251, EC 3.5.2.9). Catalysed by 5-oxoprolinase (ATP-hydrolysing) subunit A: NTHI723_01738; 5-oxoprolinase (ATP-hydrolysing) subunit B: kipI (NTHI723_01736); 5-oxoprolinase (ATP-hydrolysing) subunit C: NTHI723_01737.
NADPH + Glutathione disulfide => NADP+ + Glutathione. 2 Glutathione + NADP+ <=> Glutathione disulfide + NADPH + H+ (R00115, EC 1.8.1.7). Catalysed by glutathione reductase (NADPH): gor (NTHI723_01542).
Cys-Gly => Glycine + L-Cysteine. Cys-Gly + H2O <=> L-Cysteine + Glycine (R00899, EC 3.4.11.1, 3.4.11.2, 3.4.11.23, 3.4.13.-). Catalysed by leucyl aminopeptidase: pepA (NTHI723_01761); aminopeptidase N: pepN (NTHI723_00393); dipeptidase D: pepD (NTHI723_01027); PepB aminopeptidase: pepB (NTHI723_00741).
RX + Glutathione => R-S-Glutathione. RX + Glutathione <=> Halide + R-S-Glutathione (R03522, EC 2.5.1.18). Catalysed by glutathione S-transferase: gst (NTHI723_01597).
R-S-Cysteinylglycine => S-Substituted L-cysteine + Glycine. R-S-Cysteinylglycine + H2O <=> S-Substituted L-cysteine + Glycine (R04951, EC 3.4.11.1, 3.4.11.2, 3.4.11.23, 3.4.13.-). Catalysed by leucyl aminopeptidase: pepA; aminopeptidase N: pepN; dipeptidase D: pepD; PepB aminopeptidase: pepB.
Glutathione => Glutathione disulfide. 2 Glutathione + ROOH <=> Glutathione disulfide + H2O + ROH (R12578, EC 1.11.1.27). Catalysed by glutathione-dependent peroxiredoxin: NTHI723_01122.
NADP+ => NADPH. 6-Phospho-D-gluconate + NADP+ <=> D-Ribulose 5-phosphate + CO2 + NADPH + H+ (R01528, EC 1.1.1.44). Catalysed by 6-phosphogluconate dehydrogenase: yqjI (NTHI723_01141).
NADP+ => NADPH. beta-D-Glucose 6-phosphate + NADP+ <=> D-Glucono-1,5-lactone 6-phosphate + NADPH + H+ (R02736, EC 1.1.1.363, 1.1.1.49). Catalysed by glucose-6-phosphate 1-dehydrogenase: zwf (NTHI723_01138).

The pathway described above: Glutathione metabolism - Haemophilus influenzae 723
KEGG pathway hix00480
Class: Metabolism > Metabolism of other amino acids
